100176.0 (lanl/friendlyNets): Benzoate degradation
Organism: Papillibacter cinnamivorans
4 reactions and 12 genes.
The model file names no subsystems; reactions are grouped by the subsystem or pathway that their identifiers have in BiGG, VMH, KEGG or MetaCyc, so a group may be only a fragment of its pathway.

1. (S)-3-Hydroxybutanoyl-CoA:NADP+ oxidoreductase, EC 1.1.1.157
   NADP + (S)-3-Hydroxybutyryl-CoA <=> NADPH + Acetoacetyl-CoA + H+  (cytosol)
   Genes: SMC49002.1 or SMC48860.1 or SMC48748.1 or SMC77110.1 or SMC37969.1

2. 4-Carboxymuconolactone carboxy-lyase, EC 4.1.1.44
   4-Carboxymuconolactone + H+ => 3-oxoadipate-enol-lactone + CO2  (cytosol)
   Genes: SMC62750.1 or SMC60438.1 or SMC62728.1

3. 4-Carboxymethylbut-3-en-4-olide enol-lactonohydrolase, EC 3.1.1.24
   H2O + 3-oxoadipate-enol-lactone => H+ + 3-Oxoadipate  (cytosol)
   Genes: SMC85812.1

4. Succinyl-CoA:3-oxoadipate CoA-transferase, EC 2.8.3.6
   Succinyl-CoA + 3-Oxoadipate + 5 H+ <=> 3-Oxoadipyl-CoA + Succinate  (cytosol)
   Genes: SMC53544.1 or SMC57803.1 or SMC57810.1